ecModel_batch (SysBioChalmers/EnzymeConstrained_humanModels): Estrogen metabolism (part 1 of 4)
Organism: Homo sapiens
800 reactions and 32 genes.

- 2 H+ + O2 + testosterone => pmet_HMR_2029 in the cytosol. (arm), encoded by CYP2E1 or CYP1B1 or CYP1A1 or CYP2U1 or CYP2S1 or CYP3A7-CYP3A51P.
- 1.7147e-05 prot_P05181 [extracellular] + pmet_HMR_2029 [cytosol] => 19-hydroxytestosterone [cytosol] + H2O [cytosol]. (No1), encoded by CYP2E1.
- 19-hydroxytestosterone + 2 H+ + O2 => pmet_HMR_2030 in the cytosol. (arm), encoded by CYP2E1 or CYP1B1 or CYP1A1 or CYP2U1 or CYP2S1 or CYP3A7-CYP3A51P.
- 1.7147e-05 prot_P05181 [extracellular] + pmet_HMR_2030 [cytosol] => 19-oxo-testosterone [cytosol] + 2 H2O [cytosol]. (No1), encoded by CYP2E1.
- 19-oxo-testosterone + 2 H+ + O2 => pmet_HMR_2031 in the cytosol. (arm), encoded by CYP2E1 or CYP1B1 or CYP1A1 or CYP2U1 or CYP2S1 or CYP3A7-CYP3A51P.
- 1.7147e-05 prot_P05181 [extracellular] + pmet_HMR_2031 [cytosol] => estradiol-17beta [cytosol] + formate [cytosol] + H2O [cytosol]. (No1), encoded by CYP2E1.
- estradiol-17beta + H+ + NADPH + O2 => pmet_HMR_2042 in the cytosol. (arm), encoded by CYP2E1 or CYP1B1 or CYP1A1 or CYP2U1 or CYP2S1.
- 1.177e-05 prot_P05181 [extracellular] + pmet_HMR_2042 [cytosol] => 2-hydroxyestradiol-17beta [cytosol] + H2O [cytosol] + NADP+ [cytosol]. (No1), encoded by CYP2E1.
- 2-hydroxyestradiol-17beta + SAM => pmet_HMR_2045 in the cytosol. (arm), encoded by COMT or LRRC51 or TOMT.
- 0.00028058 prot_P21964 [extracellular] + pmet_HMR_2045 [cytosol] => 2-methoxyestradiol-17beta [cytosol] + H+ [cytosol] + SAH [cytosol]. (No1), encoded by COMT.
- 2-methoxyestradiol-17beta + H+ + SAH => pmet_HMR_2045_REV in the cytosol. (reversible) (arm), encoded by COMT or LRRC51 or TOMT.
- 0.00028058 prot_P21964 [extracellular] + pmet_HMR_2045_REV [cytosol] => 2-hydroxyestradiol-17beta [cytosol] + SAM [cytosol]. (reversible) (No1), encoded by COMT.
- 2-hydroxyestradiol-17beta + SAM => pmet_HMR_2044_REV in the cytosol. (reversible) (arm), encoded by COMT or LRRC51 or TOMT.
- 0.00028058 prot_P21964 [extracellular] + pmet_HMR_2044_REV [cytosol] => 2-hydroxy-3-methoxy-17beta-estradiol [cytosol] + H+ [cytosol] + SAH [cytosol]. (reversible) (No1), encoded by COMT.
- 2-hydroxy-3-methoxy-17beta-estradiol + H+ + SAH => pmet_HMR_2044 in the cytosol. (arm), encoded by COMT or LRRC51 or TOMT.
- 0.00028058 prot_P21964 [extracellular] + pmet_HMR_2044 [cytosol] => 2-hydroxyestradiol-17beta [cytosol] + SAM [cytosol]. (No1), encoded by COMT.
- 2-hydroxyestradiol-17beta [cytosol] + H2O2 [cytosol] + 2.9026e-07 prot_P30041 [extracellular] => 17beta-estradiol-2,3-semiquinone [cytosol] + 2 H+ [cytosol] + H2O [cytosol]. (reversible) (No1), encoded by PRDX6.
- 17beta-estradiol-2,3-semiquinone [cytosol] + 2 H+ [cytosol] + H2O [cytosol] + 1.3275e-08 prot_P30041 [extracellular] => 2-hydroxyestradiol-17beta [cytosol] + H2O2 [cytosol]. (No1), encoded by PRDX6.
- 0.00028058 prot_Q8WZ04 [extracellular] + pmet_HMR_2044 [cytosol] => 2-hydroxyestradiol-17beta [cytosol] + SAM [cytosol]. (No2), encoded by LRRC51.
- 0.00028058 prot_Q8WZ04 [extracellular] + pmet_HMR_2044_REV [cytosol] => 2-hydroxy-3-methoxy-17beta-estradiol [cytosol] + H+ [cytosol] + SAH [cytosol]. (reversible) (No2), encoded by LRRC51.
- 0.00028058 prot_Q8WZ04 [extracellular] + pmet_HMR_2045_REV [cytosol] => 2-hydroxyestradiol-17beta [cytosol] + SAM [cytosol]. (reversible) (No2), encoded by LRRC51.
- 0.00028058 prot_Q8WZ04 [extracellular] + pmet_HMR_2045 [cytosol] => 2-methoxyestradiol-17beta [cytosol] + H+ [cytosol] + SAH [cytosol]. (No2), encoded by LRRC51.
- 2.1786e-05 prot_Q16678 [extracellular] + pmet_HMR_2042 [cytosol] => 2-hydroxyestradiol-17beta [cytosol] + H2O [cytosol] + NADP+ [cytosol]. (No2), encoded by CYP1B1.
- 2.1786e-05 prot_P04798 [extracellular] + pmet_HMR_2042 [cytosol] => 2-hydroxyestradiol-17beta [cytosol] + H2O [cytosol] + NADP+ [cytosol]. (No3), encoded by CYP1A1.
- 2.1786e-05 prot_Q7Z449 [extracellular] + pmet_HMR_2042 [cytosol] => 2-hydroxyestradiol-17beta [cytosol] + H2O [cytosol] + NADP+ [cytosol]. (No4), encoded by CYP2U1.
- 2.1786e-05 prot_Q96SQ9 [extracellular] + pmet_HMR_2042 [cytosol] => 2-hydroxyestradiol-17beta [cytosol] + H2O [cytosol] + NADP+ [cytosol]. (No5), encoded by CYP2S1.
- 2.2694e-06 prot_Q16678 [extracellular] + pmet_HMR_2031 [cytosol] => estradiol-17beta [cytosol] + formate [cytosol] + H2O [cytosol]. (No2), encoded by CYP1B1.
- 2.2694e-06 prot_P04798 [extracellular] + pmet_HMR_2031 [cytosol] => estradiol-17beta [cytosol] + formate [cytosol] + H2O [cytosol]. (No3), encoded by CYP1A1.
- 2.2694e-06 prot_Q7Z449 [extracellular] + pmet_HMR_2031 [cytosol] => estradiol-17beta [cytosol] + formate [cytosol] + H2O [cytosol]. (No4), encoded by CYP2U1.
- 2.2694e-06 prot_Q96SQ9 [extracellular] + pmet_HMR_2031 [cytosol] => estradiol-17beta [cytosol] + formate [cytosol] + H2O [cytosol]. (No5), encoded by CYP2S1.
- 2.2694e-06 prot_Q16678 [extracellular] + pmet_HMR_2030 [cytosol] => 19-oxo-testosterone [cytosol] + 2 H2O [cytosol]. (No2), encoded by CYP1B1.
- 2.2694e-06 prot_P04798 [extracellular] + pmet_HMR_2030 [cytosol] => 19-oxo-testosterone [cytosol] + 2 H2O [cytosol]. (No3), encoded by CYP1A1.
- 2.2694e-06 prot_Q7Z449 [extracellular] + pmet_HMR_2030 [cytosol] => 19-oxo-testosterone [cytosol] + 2 H2O [cytosol]. (No4), encoded by CYP2U1.
- 2.2694e-06 prot_Q96SQ9 [extracellular] + pmet_HMR_2030 [cytosol] => 19-oxo-testosterone [cytosol] + 2 H2O [cytosol]. (No5), encoded by CYP2S1.
- 2.2694e-06 prot_Q16678 [extracellular] + pmet_HMR_2029 [cytosol] => 19-hydroxytestosterone [cytosol] + H2O [cytosol]. (No2), encoded by CYP1B1.
- 2.2694e-06 prot_P04798 [extracellular] + pmet_HMR_2029 [cytosol] => 19-hydroxytestosterone [cytosol] + H2O [cytosol]. (No3), encoded by CYP1A1.
- 2.2694e-06 prot_Q7Z449 [extracellular] + pmet_HMR_2029 [cytosol] => 19-hydroxytestosterone [cytosol] + H2O [cytosol]. (No4), encoded by CYP2U1.
- 2.2694e-06 prot_Q96SQ9 [extracellular] + pmet_HMR_2029 [cytosol] => 19-hydroxytestosterone [cytosol] + H2O [cytosol]. (No5), encoded by CYP2S1.
- 4-androstene-3,17-dione + 2 H+ + O2 => pmet_HMR_2032 in the cytosol. (arm), encoded by CYP2E1 or CYP1B1 or CYP1A1 or CYP2U1 or CYP2S1 or CYP3A7-CYP3A51P.
- 1.7147e-05 prot_P05181 [extracellular] + pmet_HMR_2032 [cytosol] => 19-hydroxyandrostenedione [cytosol] + H2O [cytosol]. (No1), encoded by CYP2E1.
- 19-hydroxyandrostenedione + 2 H+ + O2 => pmet_HMR_2033 in the cytosol. (arm), encoded by CYP2E1 or CYP1B1 or CYP1A1 or CYP2U1 or CYP2S1 or CYP3A7-CYP3A51P.
- 1.7147e-05 prot_P05181 [extracellular] + pmet_HMR_2033 [cytosol] => 19-oxoandrostenedione [cytosol] + 2 H2O [cytosol]. (No1), encoded by CYP2E1.
- 19-oxoandrostenedione + 2 H+ + O2 => pmet_HMR_2034 in the cytosol. (arm), encoded by CYP2E1 or CYP1B1 or CYP1A1 or CYP2U1 or CYP2S1 or CYP3A7-CYP3A51P.
- 1.7147e-05 prot_P05181 [extracellular] + pmet_HMR_2034 [cytosol] => estrone [cytosol] + formate [cytosol] + H2O [cytosol]. (No1), encoded by CYP2E1.
- estrone + H+ + NADPH => pmet_HMR_2036 in the cytosol. (arm), encoded by HSD17B1 or HSD17B7 or HSD17B12 or HSD17B11 or HSD17B8.
- 4.7893e-05 prot_P14061 [extracellular] + pmet_HMR_2036 [cytosol] => estradiol-17beta [cytosol] + NADP+ [cytosol]. (No1), encoded by HSD17B1.
- 4.7893e-05 prot_P56937 [extracellular] + pmet_HMR_2036 [cytosol] => estradiol-17beta [cytosol] + NADP+ [cytosol]. (No2), encoded by HSD17B7.
- 1.5518e-06 prot_Q53GQ0 [extracellular] + pmet_HMR_2036 [cytosol] => estradiol-17beta [cytosol] + NADP+ [cytosol]. (No3), encoded by HSD17B12.
- 4.7893e-05 prot_Q8NBQ5 [extracellular] + pmet_HMR_2036 [cytosol] => estradiol-17beta [cytosol] + NADP+ [cytosol]. (No4), encoded by HSD17B11.
- 1.5518e-06 prot_Q92506 [extracellular] + pmet_HMR_2036 [cytosol] => estradiol-17beta [cytosol] + NADP+ [cytosol]. (No5), encoded by HSD17B8.
- estrone + H+ + NADPH + O2 => pmet_HMR_2053 in the cytosol. (arm), encoded by CYP2E1 or CYP1B1 or CYP1A1 or CYP2U1 or CYP2S1.
- 1.177e-05 prot_P05181 [extracellular] + pmet_HMR_2053 [cytosol] => 16alpha-hydroxyestrone [cytosol] + H2O [cytosol] + NADP+ [cytosol]. (No1), encoded by CYP2E1.
- 2.1786e-05 prot_Q16678 [extracellular] + pmet_HMR_2053 [cytosol] => 16alpha-hydroxyestrone [cytosol] + H2O [cytosol] + NADP+ [cytosol]. (No2), encoded by CYP1B1.
- 2.1786e-05 prot_P04798 [extracellular] + pmet_HMR_2053 [cytosol] => 16alpha-hydroxyestrone [cytosol] + H2O [cytosol] + NADP+ [cytosol]. (No3), encoded by CYP1A1.
- 2.1786e-05 prot_Q7Z449 [extracellular] + pmet_HMR_2053 [cytosol] => 16alpha-hydroxyestrone [cytosol] + H2O [cytosol] + NADP+ [cytosol]. (No4), encoded by CYP2U1.
- 2.1786e-05 prot_Q96SQ9 [extracellular] + pmet_HMR_2053 [cytosol] => 16alpha-hydroxyestrone [cytosol] + H2O [cytosol] + NADP+ [cytosol]. (No5), encoded by CYP2S1.
- 2.2694e-06 prot_Q16678 [extracellular] + pmet_HMR_2034 [cytosol] => estrone [cytosol] + formate [cytosol] + H2O [cytosol]. (No2), encoded by CYP1B1.
- 2.2694e-06 prot_P04798 [extracellular] + pmet_HMR_2034 [cytosol] => estrone [cytosol] + formate [cytosol] + H2O [cytosol]. (No3), encoded by CYP1A1.
- 2.2694e-06 prot_Q7Z449 [extracellular] + pmet_HMR_2034 [cytosol] => estrone [cytosol] + formate [cytosol] + H2O [cytosol]. (No4), encoded by CYP2U1.
- 2.2694e-06 prot_Q96SQ9 [extracellular] + pmet_HMR_2034 [cytosol] => estrone [cytosol] + formate [cytosol] + H2O [cytosol]. (No5), encoded by CYP2S1.
- 2.2694e-06 prot_Q16678 [extracellular] + pmet_HMR_2033 [cytosol] => 19-oxoandrostenedione [cytosol] + 2 H2O [cytosol]. (No2), encoded by CYP1B1.
- 2.2694e-06 prot_P04798 [extracellular] + pmet_HMR_2033 [cytosol] => 19-oxoandrostenedione [cytosol] + 2 H2O [cytosol]. (No3), encoded by CYP1A1.
- 2.2694e-06 prot_Q7Z449 [extracellular] + pmet_HMR_2033 [cytosol] => 19-oxoandrostenedione [cytosol] + 2 H2O [cytosol]. (No4), encoded by CYP2U1.
- 2.2694e-06 prot_Q96SQ9 [extracellular] + pmet_HMR_2033 [cytosol] => 19-oxoandrostenedione [cytosol] + 2 H2O [cytosol]. (No5), encoded by CYP2S1.
- 2.2694e-06 prot_Q16678 [extracellular] + pmet_HMR_2032 [cytosol] => 19-hydroxyandrostenedione [cytosol] + H2O [cytosol]. (No2), encoded by CYP1B1.
- 2.2694e-06 prot_P04798 [extracellular] + pmet_HMR_2032 [cytosol] => 19-hydroxyandrostenedione [cytosol] + H2O [cytosol]. (No3), encoded by CYP1A1.
- 2.2694e-06 prot_Q7Z449 [extracellular] + pmet_HMR_2032 [cytosol] => 19-hydroxyandrostenedione [cytosol] + H2O [cytosol]. (No4), encoded by CYP2U1.
- 2.2694e-06 prot_Q96SQ9 [extracellular] + pmet_HMR_2032 [cytosol] => 19-hydroxyandrostenedione [cytosol] + H2O [cytosol]. (No5), encoded by CYP2S1.
- estrone 3-sulfate + H2O => pmet_HMR_2038 in the cytosol. (arm), encoded by ARSD or STS or ARSL.
- pmet_HMR_2038 [cytosol] + 1.6534e-05 prot_P51689 [extracellular] => estrone [cytosol] + H+ [cytosol] + sulfate [cytosol]. (No1), encoded by ARSD.
- 4.2867e-05 prot_P08842 [extracellular] + pmet_HMR_2038 [cytosol] => estrone [cytosol] + H+ [cytosol] + sulfate [cytosol]. (No2), encoded by STS.
- pmet_HMR_2038 [cytosol] + 1.6534e-05 prot_P51690 [extracellular] => estrone [cytosol] + H+ [cytosol] + sulfate [cytosol]. (No3), encoded by ARSL.
- estradiol-17beta + H+ + NADPH + O2 => pmet_HMR_2043 in the endoplasmic reticulum. (arm), encoded by CYP2E1 or CYP1B1 or CYP1A1 or CYP2U1 or CYP2S1.
- 1.177e-05 prot_P05181 [extracellular] + pmet_HMR_2043 [endoplasmic reticulum] => 2-hydroxyestradiol-17beta [endoplasmic reticulum] + H2O [endoplasmic reticulum] + NADP+ [endoplasmic reticulum]. (No1), encoded by CYP2E1.
- 2.1786e-05 prot_Q16678 [extracellular] + pmet_HMR_2043 [endoplasmic reticulum] => 2-hydroxyestradiol-17beta [endoplasmic reticulum] + H2O [endoplasmic reticulum] + NADP+ [endoplasmic reticulum]. (No2), encoded by CYP1B1.
- 2.1786e-05 prot_P04798 [extracellular] + pmet_HMR_2043 [endoplasmic reticulum] => 2-hydroxyestradiol-17beta [endoplasmic reticulum] + H2O [endoplasmic reticulum] + NADP+ [endoplasmic reticulum]. (No3), encoded by CYP1A1.
- 2.1786e-05 prot_Q7Z449 [extracellular] + pmet_HMR_2043 [endoplasmic reticulum] => 2-hydroxyestradiol-17beta [endoplasmic reticulum] + H2O [endoplasmic reticulum] + NADP+ [endoplasmic reticulum]. (No4), encoded by CYP2U1.
- 2.1786e-05 prot_Q96SQ9 [extracellular] + pmet_HMR_2043 [endoplasmic reticulum] => 2-hydroxyestradiol-17beta [endoplasmic reticulum] + H2O [endoplasmic reticulum] + NADP+ [endoplasmic reticulum]. (No5), encoded by CYP2S1.
- estrone + H+ + NADPH + O2 => pmet_HMR_2054 in the endoplasmic reticulum. (arm), encoded by CYP2E1 or CYP1B1 or CYP1A1 or CYP2U1 or CYP2S1.
- 1.177e-05 prot_P05181 [extracellular] + pmet_HMR_2054 [endoplasmic reticulum] => 16alpha-hydroxyestrone [endoplasmic reticulum] + H2O [endoplasmic reticulum] + NADP+ [endoplasmic reticulum]. (No1), encoded by CYP2E1.
- 2.1786e-05 prot_Q16678 [extracellular] + pmet_HMR_2054 [endoplasmic reticulum] => 16alpha-hydroxyestrone [endoplasmic reticulum] + H2O [endoplasmic reticulum] + NADP+ [endoplasmic reticulum]. (No2), encoded by CYP1B1.
- 2.1786e-05 prot_P04798 [extracellular] + pmet_HMR_2054 [endoplasmic reticulum] => 16alpha-hydroxyestrone [endoplasmic reticulum] + H2O [endoplasmic reticulum] + NADP+ [endoplasmic reticulum]. (No3), encoded by CYP1A1.
- 2.1786e-05 prot_Q7Z449 [extracellular] + pmet_HMR_2054 [endoplasmic reticulum] => 16alpha-hydroxyestrone [endoplasmic reticulum] + H2O [endoplasmic reticulum] + NADP+ [endoplasmic reticulum]. (No4), encoded by CYP2U1.
- 2.1786e-05 prot_Q96SQ9 [extracellular] + pmet_HMR_2054 [endoplasmic reticulum] => 16alpha-hydroxyestrone [endoplasmic reticulum] + H2O [endoplasmic reticulum] + NADP+ [endoplasmic reticulum]. (No5), encoded by CYP2S1.
- 4-hydroxy-17beta-estradiol + SAM => pmet_HMR_2048 in the cytosol. (arm), encoded by COMT or LRRC51 or TOMT.
- 0.00028058 prot_P21964 [extracellular] + pmet_HMR_2048 [cytosol] => 4-methoxy-17beta-estradiol [cytosol] + H+ [cytosol] + SAH [cytosol]. (No1), encoded by COMT.
- 4-methoxy-17beta-estradiol + H+ + SAH => pmet_HMR_2048_REV in the cytosol. (reversible) (arm), encoded by COMT or LRRC51 or TOMT.
- 0.00028058 prot_P21964 [extracellular] + pmet_HMR_2048_REV [cytosol] => 4-hydroxy-17beta-estradiol [cytosol] + SAM [cytosol]. (reversible) (No1), encoded by COMT.
- 4-hydroxy-17beta-estradiol [cytosol] + H2O2 [cytosol] + 2.9026e-07 prot_P30041 [extracellular] => 17beta-estradiol-3,4-semiquinone [cytosol] + 2 H2O [cytosol]. (reversible) (No1), encoded by PRDX6.
- 17beta-estradiol-3,4-semiquinone [cytosol] + 2 H2O [cytosol] + 1.3275e-08 prot_P30041 [extracellular] => 4-hydroxy-17beta-estradiol [cytosol] + H2O2 [cytosol]. (No1), encoded by PRDX6.
- 0.00028058 prot_Q8WZ04 [extracellular] + pmet_HMR_2048_REV [cytosol] => 4-hydroxy-17beta-estradiol [cytosol] + SAM [cytosol]. (reversible) (No2), encoded by LRRC51.
- 0.00028058 prot_Q8WZ04 [extracellular] + pmet_HMR_2048 [cytosol] => 4-methoxy-17beta-estradiol [cytosol] + H+ [cytosol] + SAH [cytosol]. (No2), encoded by LRRC51.
- 4-hydroxyestrone + SAM => pmet_HMR_2052 in the cytosol. (arm), encoded by COMT or LRRC51 or TOMT.
- 0.00028058 prot_P21964 [extracellular] + pmet_HMR_2052 [cytosol] => 4-methoxyestrone [cytosol] + H+ [cytosol] + SAH [cytosol]. (No1), encoded by COMT.
- 4-methoxyestrone + H+ + SAH => pmet_HMR_2052_REV in the cytosol. (reversible) (arm), encoded by COMT or LRRC51 or TOMT.
- 0.00028058 prot_P21964 [extracellular] + pmet_HMR_2052_REV [cytosol] => 4-hydroxyestrone [cytosol] + SAM [cytosol]. (reversible) (No1), encoded by COMT.
- 4-hydroxyestrone [cytosol] + H2O2 [cytosol] + 2.9026e-07 prot_P30041 [extracellular] => estrone-3,4-semiquinone [cytosol] + 2 H+ [cytosol] + H2O [cytosol]. (No1), encoded by PRDX6.
- estrone-3,4-semiquinone [cytosol] + 2 H+ [cytosol] + H2O [cytosol] + 1.3275e-08 prot_P30041 [extracellular] => 4-hydroxyestrone [cytosol] + H2O2 [cytosol]. (reversible) (No1), encoded by PRDX6.
- 0.00028058 prot_Q8WZ04 [extracellular] + pmet_HMR_2052_REV [cytosol] => 4-hydroxyestrone [cytosol] + SAM [cytosol]. (reversible) (No2), encoded by LRRC51.
- 0.00028058 prot_Q8WZ04 [extracellular] + pmet_HMR_2052 [cytosol] => 4-methoxyestrone [cytosol] + H+ [cytosol] + SAH [cytosol]. (No2), encoded by LRRC51.
- 2-hydroxyestrone + SAM => pmet_HMR_2058 in the cytosol. (arm), encoded by COMT or LRRC51 or TOMT.
- 0.00028058 prot_P21964 [extracellular] + pmet_HMR_2058 [cytosol] => 2-methoxyestrone [cytosol] + H+ [cytosol] + SAH [cytosol]. (No1), encoded by COMT.
- 2-methoxyestrone + H+ + SAH => pmet_HMR_2058_REV in the cytosol. (reversible) (arm), encoded by COMT or LRRC51 or TOMT.
- 0.00028058 prot_P21964 [extracellular] + pmet_HMR_2058_REV [cytosol] => 2-hydroxyestrone [cytosol] + SAM [cytosol]. (reversible) (No1), encoded by COMT.
- 2-hydroxyestrone [cytosol] + H2O2 [cytosol] + 2.9026e-07 prot_P30041 [extracellular] => estrone-2,3-semiquinone [cytosol] + 2 H+ [cytosol] + H2O [cytosol]. (No1), encoded by PRDX6.
- estrone-2,3-semiquinone [cytosol] + 2 H+ [cytosol] + H2O [cytosol] + 1.3275e-08 prot_P30041 [extracellular] => 2-hydroxyestrone [cytosol] + H2O2 [cytosol]. (reversible) (No1), encoded by PRDX6.
- 2-hydroxyestrone + SAM => pmet_HMR_2060_REV in the cytosol. (reversible) (arm), encoded by COMT or LRRC51 or TOMT.
- 0.00028058 prot_P21964 [extracellular] + pmet_HMR_2060_REV [cytosol] => 2-hydroxy-3-methoxyestrone [cytosol] + H+ [cytosol] + SAH [cytosol]. (reversible) (No1), encoded by COMT.
- 2-hydroxy-3-methoxyestrone + H+ + SAH => pmet_HMR_2060 in the cytosol. (arm), encoded by COMT or LRRC51 or TOMT.
- 0.00028058 prot_P21964 [extracellular] + pmet_HMR_2060 [cytosol] => 2-hydroxyestrone [cytosol] + SAM [cytosol]. (No1), encoded by COMT.
- 0.00028058 prot_Q8WZ04 [extracellular] + pmet_HMR_2060 [cytosol] => 2-hydroxyestrone [cytosol] + SAM [cytosol]. (No2), encoded by LRRC51.
- 0.00028058 prot_Q8WZ04 [extracellular] + pmet_HMR_2060_REV [cytosol] => 2-hydroxy-3-methoxyestrone [cytosol] + H+ [cytosol] + SAH [cytosol]. (reversible) (No2), encoded by LRRC51.
- 0.00028058 prot_Q8WZ04 [extracellular] + pmet_HMR_2058_REV [cytosol] => 2-hydroxyestrone [cytosol] + SAM [cytosol]. (reversible) (No2), encoded by LRRC51.
- 0.00028058 prot_Q8WZ04 [extracellular] + pmet_HMR_2058 [cytosol] => 2-methoxyestrone [cytosol] + H+ [cytosol] + SAH [cytosol]. (No2), encoded by LRRC51.
- 2-hydroxyestrone + SAM => pmet_HMR_2059 in the endoplasmic reticulum. (arm), encoded by COMT or LRRC51 or TOMT.
- 0.00028058 prot_P21964 [extracellular] + pmet_HMR_2059 [endoplasmic reticulum] => 2-methoxyestrone [endoplasmic reticulum] + H+ [endoplasmic reticulum] + SAH [endoplasmic reticulum]. (No1), encoded by COMT.
- 2-methoxyestrone + H+ + SAH => pmet_HMR_2059_REV in the endoplasmic reticulum. (reversible) (arm), encoded by COMT or LRRC51 or TOMT.
- 0.00028058 prot_P21964 [extracellular] + pmet_HMR_2059_REV [endoplasmic reticulum] => 2-hydroxyestrone [endoplasmic reticulum] + SAM [endoplasmic reticulum]. (reversible) (No1), encoded by COMT.
- 2-hydroxyestrone [endoplasmic reticulum] + H2O2 [endoplasmic reticulum] + 2.9026e-07 prot_P30041 [extracellular] => estrone-2,3-semiquinone [endoplasmic reticulum] + 2 H+ [endoplasmic reticulum] + H2O [endoplasmic reticulum]. (No1), encoded by PRDX6.
- estrone-2,3-semiquinone [endoplasmic reticulum] + 2 H+ [endoplasmic reticulum] + H2O [endoplasmic reticulum] + 1.3275e-08 prot_P30041 [extracellular] => 2-hydroxyestrone [endoplasmic reticulum] + H2O2 [endoplasmic reticulum]. (reversible) (No1), encoded by PRDX6.
- 0.00028058 prot_Q8WZ04 [extracellular] + pmet_HMR_2059_REV [endoplasmic reticulum] => 2-hydroxyestrone [endoplasmic reticulum] + SAM [endoplasmic reticulum]. (reversible) (No2), encoded by LRRC51.
- 0.00028058 prot_Q8WZ04 [extracellular] + pmet_HMR_2059 [endoplasmic reticulum] => 2-methoxyestrone [endoplasmic reticulum] + H+ [endoplasmic reticulum] + SAH [endoplasmic reticulum]. (No2), encoded by LRRC51.
- 2-hydroxyestrone-1-S-glutathione => pmet_HMR_2068 in the cytosol. (arm), encoded by MGST1 or GSTP1 or MGST2 or GSTT2 or GSTZ1 or GSTT2B or GSTM1 or GSTM3 or MGST3 or GSTO1 or GSTM4 or GSTA4 or GSTK1 or GSTM2.
- 2.8935e-08 prot_P10620 [extracellular] + pmet_HMR_2068 [cytosol] => estrone-2,3-quinone [cytosol] + GSH [cytosol]. (No1), encoded by MGST1.
- estrone-2,3-quinone + GSH => pmet_HMR_2068_REV in the cytosol. (reversible) (arm), encoded by MGST1 or GSTP1 or MGST2 or GSTT2 or GSTZ1 or GSTT2B or GSTM1 or GSTM3 or MGST3 or GSTO1 or GSTM4 or GSTA4 or GSTK1 or GSTM2.
- 2.0276e-07 prot_P10620 [extracellular] + pmet_HMR_2068_REV [cytosol] => 2-hydroxyestrone-1-S-glutathione [cytosol]. (reversible) (No1), encoded by MGST1.
- 2.0276e-07 prot_P09211 [extracellular] + pmet_HMR_2068_REV [cytosol] => 2-hydroxyestrone-1-S-glutathione [cytosol]. (reversible) (No2), encoded by GSTP1.
- 2.0276e-07 prot_Q99735 [extracellular] + pmet_HMR_2068_REV [cytosol] => 2-hydroxyestrone-1-S-glutathione [cytosol]. (reversible) (No3), encoded by MGST2.
- 2.0276e-07 prot_O43708 [extracellular] + pmet_HMR_2068_REV [cytosol] => 2-hydroxyestrone-1-S-glutathione [cytosol]. (reversible) (No4), encoded by GSTZ1.
- 2.0276e-07 prot_P0CG30 [extracellular] + pmet_HMR_2068_REV [cytosol] => 2-hydroxyestrone-1-S-glutathione [cytosol]. (reversible) (No5), encoded by GSTT2B.
- 2.0276e-07 prot_P09488 [extracellular] + pmet_HMR_2068_REV [cytosol] => 2-hydroxyestrone-1-S-glutathione [cytosol]. (reversible) (No6), encoded by GSTM1.
- 2.0276e-07 prot_P21266 [extracellular] + pmet_HMR_2068_REV [cytosol] => 2-hydroxyestrone-1-S-glutathione [cytosol]. (reversible) (No7), encoded by GSTM3.
- 2.0276e-07 prot_O14880 [extracellular] + pmet_HMR_2068_REV [cytosol] => 2-hydroxyestrone-1-S-glutathione [cytosol]. (reversible) (No8), encoded by MGST3.
- 2.0276e-07 prot_P78417 [extracellular] + pmet_HMR_2068_REV [cytosol] => 2-hydroxyestrone-1-S-glutathione [cytosol]. (reversible) (No9), encoded by GSTO1.
- 2.0276e-07 prot_Q03013 [extracellular] + pmet_HMR_2068_REV [cytosol] => 2-hydroxyestrone-1-S-glutathione [cytosol]. (reversible) (No10), encoded by GSTM4.
- 2.0276e-07 prot_O15217 [extracellular] + pmet_HMR_2068_REV [cytosol] => 2-hydroxyestrone-1-S-glutathione [cytosol]. (reversible) (No11), encoded by GSTA4.
- 2.0276e-07 prot_Q9Y2Q3 [extracellular] + pmet_HMR_2068_REV [cytosol] => 2-hydroxyestrone-1-S-glutathione [cytosol]. (reversible) (No12), encoded by GSTK1.
- 2.0276e-07 prot_P28161 [extracellular] + pmet_HMR_2068_REV [cytosol] => 2-hydroxyestrone-1-S-glutathione [cytosol]. (reversible) (No13), encoded by GSTM2.
- estrone-2,3-quinone + GSH => pmet_HMR_2072_REV in the cytosol. (reversible) (arm), encoded by MGST1 or GSTP1 or MGST2 or GSTT2 or GSTZ1 or GSTT2B or GSTM1 or GSTM3 or MGST3 or GSTO1 or GSTM4 or GSTA4 or GSTK1 or GSTM2.
- 2.0276e-07 prot_P10620 [extracellular] + pmet_HMR_2072_REV [cytosol] => 2-hydroxyestrone-4-S-glutathione [cytosol]. (reversible) (No1), encoded by MGST1.
- 2-hydroxyestrone-4-S-glutathione => pmet_HMR_2072 in the cytosol. (arm), encoded by MGST1 or GSTP1 or MGST2 or GSTT2 or GSTZ1 or GSTT2B or GSTM1 or GSTM3 or MGST3 or GSTO1 or GSTM4 or GSTA4 or GSTK1 or GSTM2.
- 2.8935e-08 prot_P10620 [extracellular] + pmet_HMR_2072 [cytosol] => estrone-2,3-quinone [cytosol] + GSH [cytosol]. (No1), encoded by MGST1.
- 17beta-estradiol-3,4-quinone + GSH => pmet_HMR_2095 in the cytosol. (arm), encoded by MGST1 or GSTP1 or MGST2 or GSTT2 or GSTZ1 or GSTT2B or GSTM1 or GSTM3 or MGST3 or GSTO1 or GSTM4 or GSTA4 or GSTK1 or GSTM2.
- 2.0276e-07 prot_P10620 [extracellular] + pmet_HMR_2095 [cytosol] => 4-hydroxy-17beta-estradiol-2-S-glutathione [cytosol]. (No1), encoded by MGST1.
- 4-hydroxy-17beta-estradiol-2-S-glutathione => pmet_HMR_2095_REV in the cytosol. (reversible) (arm), encoded by MGST1 or GSTP1 or MGST2 or GSTT2 or GSTZ1 or GSTT2B or GSTM1 or GSTM3 or MGST3 or GSTO1 or GSTM4 or GSTA4 or GSTK1 or GSTM2.
- 2.8935e-08 prot_P10620 [extracellular] + pmet_HMR_2095_REV [cytosol] => 17beta-estradiol-3,4-quinone [cytosol] + GSH [cytosol]. (reversible) (No1), encoded by MGST1.
- 17beta-estradiol-2,3-quinone + GSH => pmet_HMR_2106 in the cytosol. (arm), encoded by MGST1 or GSTP1 or MGST2 or GSTT2 or GSTZ1 or GSTT2B or GSTM1 or GSTM3 or MGST3 or GSTO1 or GSTM4 or GSTA4 or GSTK1 or GSTM2.
- 2.0276e-07 prot_P10620 [extracellular] + pmet_HMR_2106 [cytosol] => 2-hydroxy-17beta-estradiol-4-S-glutathione [cytosol]. (No1), encoded by MGST1.
- 2-hydroxy-17beta-estradiol-4-S-glutathione => pmet_HMR_2106_REV in the cytosol. (reversible) (arm), encoded by MGST1 or GSTP1 or MGST2 or GSTT2 or GSTZ1 or GSTT2B or GSTM1 or GSTM3 or MGST3 or GSTO1 or GSTM4 or GSTA4 or GSTK1 or GSTM2.
- 2.8935e-08 prot_P10620 [extracellular] + pmet_HMR_2106_REV [cytosol] => 17beta-estradiol-2,3-quinone [cytosol] + GSH [cytosol]. (reversible) (No1), encoded by MGST1.
- 17beta-estradiol-2,3-quinone + GSH => pmet_HMR_2110 in the cytosol. (arm), encoded by MGST1 or GSTP1 or MGST2 or GSTT2 or GSTZ1 or GSTT2B or GSTM1 or GSTM3 or MGST3 or GSTO1 or GSTM4 or GSTA4 or GSTK1 or GSTM2.
- 2.0276e-07 prot_P10620 [extracellular] + pmet_HMR_2110 [cytosol] => 2-hydroxy-17beta-estradiol-1-S-glutathione [cytosol]. (No1), encoded by MGST1.
- 2-hydroxy-17beta-estradiol-1-S-glutathione => pmet_HMR_2110_REV in the cytosol. (reversible) (arm), encoded by MGST1 or GSTP1 or MGST2 or GSTT2 or GSTZ1 or GSTT2B or GSTM1 or GSTM3 or MGST3 or GSTO1 or GSTM4 or GSTA4 or GSTK1 or GSTM2.
- 2.8935e-08 prot_P10620 [extracellular] + pmet_HMR_2110_REV [cytosol] => 17beta-estradiol-2,3-quinone [cytosol] + GSH [cytosol]. (reversible) (No1), encoded by MGST1.
- estrone-3,4-quinone + GSH => pmet_HMR_2083_REV in the cytosol. (reversible) (arm), encoded by MGST1 or GSTP1 or MGST2 or GSTT2 or GSTZ1 or GSTT2B or GSTM1 or GSTM3 or MGST3 or GSTO1 or GSTM4 or GSTA4 or GSTK1 or GSTM2.
- 2.0276e-07 prot_P10620 [extracellular] + pmet_HMR_2083_REV [cytosol] => 4-hydroxyestrone-2-S-glutathione [cytosol]. (reversible) (No1), encoded by MGST1.
- 4-hydroxyestrone-2-S-glutathione => pmet_HMR_2083 in the cytosol. (arm), encoded by MGST1 or GSTP1 or MGST2 or GSTT2 or GSTZ1 or GSTT2B or GSTM1 or GSTM3 or MGST3 or GSTO1 or GSTM4 or GSTA4 or GSTK1 or GSTM2.
- 2.8935e-08 prot_P10620 [extracellular] + pmet_HMR_2083 [cytosol] => estrone-3,4-quinone [cytosol] + GSH [cytosol]. (No1), encoded by MGST1.
- 2.8935e-08 prot_P09211 [extracellular] + pmet_HMR_2083 [cytosol] => estrone-3,4-quinone [cytosol] + GSH [cytosol]. (No2), encoded by GSTP1.
- 2.8935e-08 prot_Q99735 [extracellular] + pmet_HMR_2083 [cytosol] => estrone-3,4-quinone [cytosol] + GSH [cytosol]. (No3), encoded by MGST2.
- 2.8935e-08 prot_O43708 [extracellular] + pmet_HMR_2083 [cytosol] => estrone-3,4-quinone [cytosol] + GSH [cytosol]. (No4), encoded by GSTZ1.
- 2.8935e-08 prot_P0CG30 [extracellular] + pmet_HMR_2083 [cytosol] => estrone-3,4-quinone [cytosol] + GSH [cytosol]. (No5), encoded by GSTT2B.
- 2.8935e-08 prot_P09488 [extracellular] + pmet_HMR_2083 [cytosol] => estrone-3,4-quinone [cytosol] + GSH [cytosol]. (No6), encoded by GSTM1.
- 2.8935e-08 prot_P21266 [extracellular] + pmet_HMR_2083 [cytosol] => estrone-3,4-quinone [cytosol] + GSH [cytosol]. (No7), encoded by GSTM3.
- 2.8935e-08 prot_O14880 [extracellular] + pmet_HMR_2083 [cytosol] => estrone-3,4-quinone [cytosol] + GSH [cytosol]. (No8), encoded by MGST3.
- 2.8935e-08 prot_P78417 [extracellular] + pmet_HMR_2083 [cytosol] => estrone-3,4-quinone [cytosol] + GSH [cytosol]. (No9), encoded by GSTO1.
- 2.8935e-08 prot_Q03013 [extracellular] + pmet_HMR_2083 [cytosol] => estrone-3,4-quinone [cytosol] + GSH [cytosol]. (No10), encoded by GSTM4.
- 2.8935e-08 prot_O15217 [extracellular] + pmet_HMR_2083 [cytosol] => estrone-3,4-quinone [cytosol] + GSH [cytosol]. (No11), encoded by GSTA4.
- 2.8935e-08 prot_Q9Y2Q3 [extracellular] + pmet_HMR_2083 [cytosol] => estrone-3,4-quinone [cytosol] + GSH [cytosol]. (No12), encoded by GSTK1.
- 2.8935e-08 prot_P28161 [extracellular] + pmet_HMR_2083 [cytosol] => estrone-3,4-quinone [cytosol] + GSH [cytosol]. (No13), encoded by GSTM2.
- 2.0276e-07 prot_P09211 [extracellular] + pmet_HMR_2083_REV [cytosol] => 4-hydroxyestrone-2-S-glutathione [cytosol]. (reversible) (No2), encoded by GSTP1.
- 2.0276e-07 prot_Q99735 [extracellular] + pmet_HMR_2083_REV [cytosol] => 4-hydroxyestrone-2-S-glutathione [cytosol]. (reversible) (No3), encoded by MGST2.
- 2.0276e-07 prot_O43708 [extracellular] + pmet_HMR_2083_REV [cytosol] => 4-hydroxyestrone-2-S-glutathione [cytosol]. (reversible) (No4), encoded by GSTZ1.
- 2.0276e-07 prot_P0CG30 [extracellular] + pmet_HMR_2083_REV [cytosol] => 4-hydroxyestrone-2-S-glutathione [cytosol]. (reversible) (No5), encoded by GSTT2B.
- 2.0276e-07 prot_P09488 [extracellular] + pmet_HMR_2083_REV [cytosol] => 4-hydroxyestrone-2-S-glutathione [cytosol]. (reversible) (No6), encoded by GSTM1.
- 2.0276e-07 prot_P21266 [extracellular] + pmet_HMR_2083_REV [cytosol] => 4-hydroxyestrone-2-S-glutathione [cytosol]. (reversible) (No7), encoded by GSTM3.
- 2.0276e-07 prot_O14880 [extracellular] + pmet_HMR_2083_REV [cytosol] => 4-hydroxyestrone-2-S-glutathione [cytosol]. (reversible) (No8), encoded by MGST3.
- 2.0276e-07 prot_P78417 [extracellular] + pmet_HMR_2083_REV [cytosol] => 4-hydroxyestrone-2-S-glutathione [cytosol]. (reversible) (No9), encoded by GSTO1.
- 2.0276e-07 prot_Q03013 [extracellular] + pmet_HMR_2083_REV [cytosol] => 4-hydroxyestrone-2-S-glutathione [cytosol]. (reversible) (No10), encoded by GSTM4.
- 2.0276e-07 prot_O15217 [extracellular] + pmet_HMR_2083_REV [cytosol] => 4-hydroxyestrone-2-S-glutathione [cytosol]. (reversible) (No11), encoded by GSTA4.
- 2.0276e-07 prot_Q9Y2Q3 [extracellular] + pmet_HMR_2083_REV [cytosol] => 4-hydroxyestrone-2-S-glutathione [cytosol]. (reversible) (No12), encoded by GSTK1.
- 2.0276e-07 prot_P28161 [extracellular] + pmet_HMR_2083_REV [cytosol] => 4-hydroxyestrone-2-S-glutathione [cytosol]. (reversible) (No13), encoded by GSTM2.
- 2.8935e-08 prot_P09211 [extracellular] + pmet_HMR_2110_REV [cytosol] => 17beta-estradiol-2,3-quinone [cytosol] + GSH [cytosol]. (reversible) (No2), encoded by GSTP1.
- 2.8935e-08 prot_Q99735 [extracellular] + pmet_HMR_2110_REV [cytosol] => 17beta-estradiol-2,3-quinone [cytosol] + GSH [cytosol]. (reversible) (No3), encoded by MGST2.
- 2.8935e-08 prot_O43708 [extracellular] + pmet_HMR_2110_REV [cytosol] => 17beta-estradiol-2,3-quinone [cytosol] + GSH [cytosol]. (reversible) (No4), encoded by GSTZ1.
- 2.8935e-08 prot_P0CG30 [extracellular] + pmet_HMR_2110_REV [cytosol] => 17beta-estradiol-2,3-quinone [cytosol] + GSH [cytosol]. (reversible) (No5), encoded by GSTT2B.
- 2.8935e-08 prot_P09488 [extracellular] + pmet_HMR_2110_REV [cytosol] => 17beta-estradiol-2,3-quinone [cytosol] + GSH [cytosol]. (reversible) (No6), encoded by GSTM1.
- 2.8935e-08 prot_P21266 [extracellular] + pmet_HMR_2110_REV [cytosol] => 17beta-estradiol-2,3-quinone [cytosol] + GSH [cytosol]. (reversible) (No7), encoded by GSTM3.
- 2.8935e-08 prot_O14880 [extracellular] + pmet_HMR_2110_REV [cytosol] => 17beta-estradiol-2,3-quinone [cytosol] + GSH [cytosol]. (reversible) (No8), encoded by MGST3.
- 2.8935e-08 prot_P78417 [extracellular] + pmet_HMR_2110_REV [cytosol] => 17beta-estradiol-2,3-quinone [cytosol] + GSH [cytosol]. (reversible) (No9), encoded by GSTO1.
- 2.8935e-08 prot_Q03013 [extracellular] + pmet_HMR_2110_REV [cytosol] => 17beta-estradiol-2,3-quinone [cytosol] + GSH [cytosol]. (reversible) (No10), encoded by GSTM4.
- 2.8935e-08 prot_O15217 [extracellular] + pmet_HMR_2110_REV [cytosol] => 17beta-estradiol-2,3-quinone [cytosol] + GSH [cytosol]. (reversible) (No11), encoded by GSTA4.
- 2.8935e-08 prot_Q9Y2Q3 [extracellular] + pmet_HMR_2110_REV [cytosol] => 17beta-estradiol-2,3-quinone [cytosol] + GSH [cytosol]. (reversible) (No12), encoded by GSTK1.
- 2.8935e-08 prot_P28161 [extracellular] + pmet_HMR_2110_REV [cytosol] => 17beta-estradiol-2,3-quinone [cytosol] + GSH [cytosol]. (reversible) (No13), encoded by GSTM2.
- 2.0276e-07 prot_P09211 [extracellular] + pmet_HMR_2110 [cytosol] => 2-hydroxy-17beta-estradiol-1-S-glutathione [cytosol]. (No2), encoded by GSTP1.
- 2.0276e-07 prot_Q99735 [extracellular] + pmet_HMR_2110 [cytosol] => 2-hydroxy-17beta-estradiol-1-S-glutathione [cytosol]. (No3), encoded by MGST2.
- 2.0276e-07 prot_O43708 [extracellular] + pmet_HMR_2110 [cytosol] => 2-hydroxy-17beta-estradiol-1-S-glutathione [cytosol]. (No4), encoded by GSTZ1.
- 2.0276e-07 prot_P0CG30 [extracellular] + pmet_HMR_2110 [cytosol] => 2-hydroxy-17beta-estradiol-1-S-glutathione [cytosol]. (No5), encoded by GSTT2B.
- 2.0276e-07 prot_P09488 [extracellular] + pmet_HMR_2110 [cytosol] => 2-hydroxy-17beta-estradiol-1-S-glutathione [cytosol]. (No6), encoded by GSTM1.
- 2.0276e-07 prot_P21266 [extracellular] + pmet_HMR_2110 [cytosol] => 2-hydroxy-17beta-estradiol-1-S-glutathione [cytosol]. (No7), encoded by GSTM3.
- 2.0276e-07 prot_O14880 [extracellular] + pmet_HMR_2110 [cytosol] => 2-hydroxy-17beta-estradiol-1-S-glutathione [cytosol]. (No8), encoded by MGST3.
- 2.0276e-07 prot_P78417 [extracellular] + pmet_HMR_2110 [cytosol] => 2-hydroxy-17beta-estradiol-1-S-glutathione [cytosol]. (No9), encoded by GSTO1.
- 2.0276e-07 prot_Q03013 [extracellular] + pmet_HMR_2110 [cytosol] => 2-hydroxy-17beta-estradiol-1-S-glutathione [cytosol]. (No10), encoded by GSTM4.
- 2.0276e-07 prot_O15217 [extracellular] + pmet_HMR_2110 [cytosol] => 2-hydroxy-17beta-estradiol-1-S-glutathione [cytosol]. (No11), encoded by GSTA4.
- 2.0276e-07 prot_Q9Y2Q3 [extracellular] + pmet_HMR_2110 [cytosol] => 2-hydroxy-17beta-estradiol-1-S-glutathione [cytosol]. (No12), encoded by GSTK1.
- 2.0276e-07 prot_P28161 [extracellular] + pmet_HMR_2110 [cytosol] => 2-hydroxy-17beta-estradiol-1-S-glutathione [cytosol]. (No13), encoded by GSTM2.
- 2.8935e-08 prot_P09211 [extracellular] + pmet_HMR_2106_REV [cytosol] => 17beta-estradiol-2,3-quinone [cytosol] + GSH [cytosol]. (reversible) (No2), encoded by GSTP1.
- 2.8935e-08 prot_Q99735 [extracellular] + pmet_HMR_2106_REV [cytosol] => 17beta-estradiol-2,3-quinone [cytosol] + GSH [cytosol]. (reversible) (No3), encoded by MGST2.
- 2.8935e-08 prot_O43708 [extracellular] + pmet_HMR_2106_REV [cytosol] => 17beta-estradiol-2,3-quinone [cytosol] + GSH [cytosol]. (reversible) (No4), encoded by GSTZ1.
- 2.8935e-08 prot_P0CG30 [extracellular] + pmet_HMR_2106_REV [cytosol] => 17beta-estradiol-2,3-quinone [cytosol] + GSH [cytosol]. (reversible) (No5), encoded by GSTT2B.
- 2.8935e-08 prot_P09488 [extracellular] + pmet_HMR_2106_REV [cytosol] => 17beta-estradiol-2,3-quinone [cytosol] + GSH [cytosol]. (reversible) (No6), encoded by GSTM1.